One subsystem of AGORA2 Helicobacter pylori B38, a genome-scale metabolic model of Helicobacter pylori B38, version 2.01: 24 reactions and 32 genes.
Reactions are grouped by the subsystem they have in other AGORA2 strains.

- 1-Pyrroline-4-hydroxy-2-carboxylate + H2O + H+ <=> 2,5-Dioxopentanoate + Ammonium in the cytoplasm. 1-Pyrroline-4-hydroxy-2-carboxylate aminohydrolase (decyclizing) (EC 3.5.4.22), encoded by HELPY_RS07185.
- 5-Deoxyadenosine + H2O => 5-deoxyribose + Adenine in the cytoplasm. 5-deoxyadenosine nuclosidase, no gene assigned.
- N(2)-acetyl-L-ornithine + Carbamoyl phosphate => N-Acetyl-L-citrulline + phosphate in the cytoplasm. N-acetylornithine carbamoyltransferase (EC 2.1.3.9), encoded by HELPY_RS01810 or WP_001239821.1.
- S-Adenosyl-L-methionine + H+ => S-Adenosylmethioninamine + CO2 in the cytoplasm. Adenosylmethionine Decarboxylase (EC 4.1.1.50), no gene assigned.
- 4-Guanidinobutanamide + H2O => 4-Guanidinobutanoate + Ammonium in the cytoplasm. amidase (EC 3.5.1.4), encoded by HELPY_RS01485.
- 4-Aminobutanoate + L-arginine <=> 4-Guanidinobutanoate + Ornithine in the cytoplasm. L-Arginine:glycine amidinotransferase, encoded by HELPY_RS07135 or WP_001155058.1.
- 2-Oxoglutarate + Ornithine => L-Glutamate 5-semialdehyde + L-glutamate in the cytoplasm. ornithine transaminase (EC 2.6.1.13), no gene assigned.
- H2O + 2-Phenylacetamide => Ammonium + phenylacetate in the cytoplasm. amidase (EC 3.5.1.4), encoded by HELPY_RS01485.
- Acetamide + H2O => Acetate + Ammonium in the cytoplasm. amidase (EC 3.5.1.4), encoded by HELPY_RS01485.
- Acrylamide + H2O => acrylate + Ammonium in the cytoplasm. amidase (EC 3.5.1.4), encoded by HELPY_RS01485.
- L-arginine + H+ => agmatinium(2+) + CO2 in the cytoplasm. arginine decarboxylase (EC 4.1.1.19), encoded by WP_001158592.1 or HELPY_RS04820.
- agmatinium(2+) + H2O => N-Carbamoylputrescine + Ammonium in the cytoplasm. Agmantine deiminase (EC 3.5.3.12), encoded by HELPY_RS00260 or WP_000827276.1.
- creatinine + H2O + H+ <=> N-Methylhydantoin + Ammonium in the cytoplasm. Creatinine iminohydrolase, encoded by WP_000825061.1 or HELPY_RS02710 or HELPY_RS02700.
- 2-Oxoglutarate + erythro-4-hydroxy-L-glutamate(1-) => 4-hydroxy-2-oxoglutarate(2-) + L-glutamate in the cytoplasm. L-Erythro-4-Hydroxyglutamate:2-Oxoglutarate Aminotransferase (EC 2.6.1.1), encoded by HELPY_RS03365 or WP_001147052.1.
- 4-hydroxy-2-oxoglutarate(2-) <=> glyoxylate + Pyruvate in the cytoplasm. 2-dehydro-3-deoxy-phosphogluconate aldolase (EC 4.1.2.14), encoded by (HELPY_RS05170 and HELPY_RS05170) or HELPY_RS05170.
- gamma-glutamyl-gamma-butyraldehyde + H2O + NADP+ <=> gamma-glutamyl-gamma aminobutyric acid + 2 H+ + NADPH in the cytoplasm. gamma-glutamyl-gamma aminobutyric acid dehydrogenase (EC 1.2.1.-), encoded by HELPY_RS05630 or WP_000860908.1.
- gamma-glutamyl-gamma-butyraldehyde + H2O + NAD+ <=> gamma-glutamyl-gamma aminobutyric acid + 2 H+ + NADH in the cytoplasm. Gamma-glutamyl-gamma aminobutyric acid dehydrogenase, NAD (EC 1.2.1.-), encoded by WP_000860908.1 or HELPY_RS05630.
- ATP + Reduced glutathione + Spermidine => ADP + Glutathionylspermidine + H+ + phosphate in the cytoplasm. Glutathionylspermidine synthetase (EC 6.3.1.8), encoded by WP_001197177.1.
- 5-Methylthioadenosine + H2O => 5-Methylthio-D-ribose + Adenine in the cytoplasm. methylthioadenosine nucleosidase (EC 3.2.2.16), no gene assigned.
- NADP+ + L-proline <=> 1-Pyrroline-5-carboxylate + 2 H+ + NADPH in the cytoplasm. L-ProlineNADP+ 5-oxidoreductase (EC 1.5.1.2), encoded by HELPY_RS05475 or WP_000404509.1.
- NAD+ + L-proline => 1-Pyrroline-5-carboxylate + 2 H+ + NADH in the cytoplasm. L-ProlineNAD+ 5-Oxidoreductase (EC 1.5.1.2, 1.5.99.8), encoded by HELPY_RS05475 or WP_000404509.1.
- FAD + L-proline => 1-Pyrroline-5-carboxylate + FADH2 + H+ in the cytoplasm. Proline Dehydrogenase (EC 1.5.-.-, 1.5.99.8), encoded by HELPY_RS00285.
- trans-4-hydroxy-L-proline + FAD <=> L-1-Pyrroline-3-hydroxy-5-carboxylate + FADH2 + H+ in the cytoplasm. Proline dehydrogenase (trans-4-Hydroxy-L-proline) (EC 1.5.99.8), encoded by HELPY_RS00285.
- H2O + 2 H+ + Urea => CO2 + 2 Ammonium in the cytoplasm. urease (EC 3.5.1.5), encoded by (HELPY_RS00370 and HELPY_RS00375 and HELPY_RS00375) or ((WP_000238762.1 or HELPY_RS00350) and HELPY_RS00345 and (WP_000357411.1 or HELPY_RS00355) and (WP_000583070.1 or HELPY_RS00360)) or HELPY_RS02950.

Subsystem: Arginine and proline metabolism